Transport, Outer Membrane in an organism or community that the file does not name
Subsystem of iECABU_c1320 (pascalaldo/bigg_models_data), a genome-scale metabolic model of an organism or community that the file does not name. It holds 47 reactions and 25 genes.

reaction | equation | compartment | EC | gene rule | PMID
14GLUCANtexi: 1,4-alpha-D-glucan transport via diffusion (extracellular to periplasm) irreversible | 1,4-alpha-D-glucan [extracellular space] => 1,4-alpha-D-glucan [periplasm] | several | 2.4.1.161 | ECABU_c45610 | -
ACNAMtex: N-acetylneuraminate transport via diffusion (extracellular to periplasm) | N-Acetylneuraminate [extracellular space] <=> N-Acetylneuraminate [periplasm] | several | - | ECABU_c49530 or ECABU_c09680 or ECABU_c25510 | -
ADNtex: adenosine transport via diffusion (extracellular to periplasm) | Adenosine [extracellular space] <=> Adenosine [periplasm] | several | - | ECABU_c04890 | -
ADOCBLtonex: Adenosylcobalimin transport via ton system (extermal) | H+ [periplasm] + Adenosylcobalamin [extracellular space] => Adenosylcobalamin [periplasm] + H+ [cytosol] | several | - | ECABU_c44810 and (ECABU_c15340 and ECABU_c34090 and ECABU_c34100) | -
ARBTNtex: aerobactin secretion (to extracellular) | H+ [periplasm] + aerobactin minus Fe3 [periplasm] => aerobactin minus Fe3 [extracellular space] + H+ [cytosol] | several | - | - | -
ARBTNtonex: aerobactin transport via ton system (extracellular) | Aerobactin [extracellular space] + H+ [periplasm] => H+ [cytosol] + Aerobactin [periplasm] | several | - | - | -
CBItonex: Cobinamide transport via ton system (extermal) | H+ [periplasm] + Cobinamide [extracellular space] => H+ [cytosol] + Cobinamide [periplasm] | several | - | ECABU_c44810 and (ECABU_c15340 and ECABU_c34090 and ECABU_c34100) | -
CBL1tonex: Cob(1)alamin transport via ton system (extermal) | H+ [periplasm] + Cob(I)alamin [extracellular space] => Cob(I)alamin [periplasm] + H+ [cytosol] | several | - | ECABU_c44810 and (ECABU_c15340 and ECABU_c34090 and ECABU_c34100) | -
CMtpp: Chloramphenicol transport via TolC system | H+ [periplasm] + Chloramphenicol [periplasm] => H+ [cytosol] + Chloramphenicol [extracellular space] | several | - | ECABU_c05450 and ECABU_c27800 and ECABU_c34510 | -
CPGNtonex: Coprogen transport via ton system (extracellular) | coprogen [extracellular space] + H+ [periplasm] => coprogen [periplasm] + H+ [cytosol] | several | - | ECABU_c13160 and (ECABU_c15340 and ECABU_c34090 and ECABU_c34100) | -
CUt3: copper transport out via proton antiport | Cu+ [cytosol] + H+ [extracellular space] => H+ [cytosol] + Cu+ [extracellular space] | several | - | ECABU_c06210 and ECABU_c06220 and ECABU_c06230 and ECABU_c06240 | -
DADNtex: deoxyadenosine transport via diffusion (extracellular to periplasm) | Deoxyadenosine [extracellular space] <=> Deoxyadenosine [periplasm] | several | - | ECABU_c04890 | -
DCYTtex: deoxycytidine transport via diffusion (extracellular to periplasm) | Deoxycytidine [extracellular space] <=> Deoxycytidine [periplasm] | several | - | ECABU_c04890 | -
DDCAtexi: Fatty acid (dodecanoate) transport via facilitated irreversible diffusion (extracellular to periplasm) | Dodecanoate (n-C12:0) [extracellular space] => Dodecanoate (n-C12:0) [periplasm] | several | - | ECABU_c26760 | -
DOXRBCNtpp: Doxorubicin transport via TolC system | H+ [periplasm] + doxorubicin [periplasm] => doxorubicin [extracellular space] + H+ [cytosol] | several | - | ECABU_c05450 and ECABU_c27800 and ECABU_c34510 | -
DURItex: deoxyuridine transport via diffusion (extracellular to periplasm) | Deoxyuridine [extracellular space] <=> Deoxyuridine [periplasm] | several | - | ECABU_c04890 | -
FE3DCITtonex: ferric-dicitrate transport via ton system (extracellular) | H+ [periplasm] + Fe(III)dicitrate [extracellular space] => Fe(III)dicitrate [periplasm] + H+ [cytosol] | several | - | ECABU_c49030 and (ECABU_c15340 and ECABU_c34090 and ECABU_c34100) | -
FE3DHBZStonex: ferric 2,3-dihydroxybenzoylserine transport via ton system (extracellular) | H+ [periplasm] + ferric 2,3-dihydroxybenzoylserine [extracellular space] => ferric 2,3-dihydroxybenzoylserine [periplasm] + H+ [cytosol] | several | - | (ECABU_c08470 and (ECABU_c15340 and ECABU_c34090 and ECABU_c34100)) or (ECABU_c24860 and (ECABU_c15340 and ECABU_c34090 and ECABU_c34100)) | -
FE3HOXtonex: Fe(III)hydroxamine transport via ton system (extracellular) | Fe(III)hydroxamate [extracellular space] + H+ [periplasm] => Fe(III)hydroxamate [periplasm] + H+ [cytosol] | several | - | ECABU_c01640 and (ECABU_c15340 and ECABU_c34090 and ECABU_c34100) | -
FECRMtonex: ferrichrome transport via ton system (extracellular) | H+ [periplasm] + Ferrichrome [extracellular space] => Ferrichrome [periplasm] + H+ [cytosol] | several | - | ECABU_c01640 and (ECABU_c15340 and ECABU_c34090 and ECABU_c34100) | -
FEENTERtonex: Fe-enterobactin transport via ton system (extracellular) | H+ [periplasm] + Fe-enterobactin [extracellular space] => H+ [cytosol] + Fe-enterobactin [periplasm] | several | - | ECABU_c06330 and (ECABU_c15340 and ECABU_c34090 and ECABU_c34100) | -
FEOXAMtonex: ferroxamine transport via ton system (extracellular) | H+ [periplasm] + ferroxamine [extracellular space] => H+ [cytosol] + ferroxamine [periplasm] | several | - | ECABU_c01640 and (ECABU_c15340 and ECABU_c34090 and ECABU_c34100) | -
FUSAtpp: Fusidic acid transport via TolC system | fusidic acid [periplasm] + H+ [periplasm] => fusidic acid [extracellular space] + H+ [cytosol] | several | - | ECABU_c05450 and ECABU_c27800 and ECABU_c34510 | -
GLCtexi: D-glucose transport via diffusion (extracellular to periplasm) irreversible | D-Glucose [extracellular space] => D-Glucose [periplasm] | several | - | ECABU_c45610 | -
GUAtex: Guanine transport via diffusion (extracellular to periplasm) | Guanine [extracellular space] <=> Guanine [periplasm] | several | - | ECABU_c04890 | -
HDCAtexi: Hexadecanoate transport via facilitated irreversible diffusion (extracellular to periplasm) | Hexadecanoate (n-C16:0) [extracellular space] => Hexadecanoate (n-C16:0) [periplasm] | several | - | ECABU_c26760 | -
HDCEAtexi: Hexadecenoate transport via facilitated irreversible diffusion (extracellular to periplasm) | Hexadecenoate (n-C16:1) [extracellular space] => Hexadecenoate (n-C16:1) [periplasm] | several | - | ECABU_c26760 | -
INStex: inosine transport via diffusion (extracellular to periplasm) | Inosine [extracellular space] <=> Inosine [periplasm] | several | - | ECABU_c04890 | -
MALTHXtexi: maltohexaose transport via diffusion (extracellular to periplasm) irreversible | Maltohexaose [extracellular space] => Maltohexaose [periplasm] | several | - | ECABU_c45610 | -
MALTPTtexi: maltopentaoseMaltotriose transport via diffusion (extracellular to periplasm) irreversible | Maltopentaose [extracellular space] => Maltopentaose [periplasm] | several | - | ECABU_c45610 | -
MALTTRtexi: Maltotriose transport via diffusion (extracellular to periplasm) irreversible | Maltotriose [extracellular space] => Maltotriose [periplasm] | several | - | ECABU_c45610 | -
MALTTTRtexi: maltotetraoseMaltotriose transport via diffusion (extracellular to periplasm) irreversible | Maltotetraose [extracellular space] => Maltotetraose [periplasm] | several | - | ECABU_c45610 | -
MALTtexi: maltoseMaltotriose transport via diffusion (extracellular to periplasm) irreversible | Maltose [extracellular space] => Maltose [periplasm] | several | - | ECABU_c45610 | -
MINCYCtpp: Minocycline transport via TolC system | H+ [periplasm] + minocycline [periplasm] => H+ [cytosol] + minocycline [extracellular space] | several | - | ECABU_c05450 and ECABU_c27800 and ECABU_c34510 | -
MINOHPtexi: myo-inositol phosphate transport via diffusion (extracellular to periplasm) | myo-Inositol hexakisphosphate [extracellular space] => myo-Inositol hexakisphosphate [periplasm] | several | - | - | -
OCDCAtexi: Octadecanoate transport via facilitated irreversible diffusion (extracellular to periplasm) | octadecanoate (n-C18:0) [extracellular space] => octadecanoate (n-C18:0) [periplasm] | several | - | ECABU_c26760 | -
OCDCEAtexi: Octadecenoate (n-C18:1) transport via facilitated irreversible diffusion (extracellular to periplasm) | octadecenoate (n-C18:1) [extracellular space] => octadecenoate (n-C18:1) [periplasm] | several | - | ECABU_c26760 | -
PHEMEtiex: protoheme transport irreversible out via diffusion (periplasm to extracellular) | Protoheme [periplasm] => Protoheme [extracellular space] | several | - | - | -
TTDCAtexi: Tetradecanoate transport via facilitated irreversible diffusion (extracellular to periplasm) | tetradecanoate (n-C14:0) [extracellular space] => tetradecanoate (n-C14:0) [periplasm] | several | - | ECABU_c26760 | -
TTDCEAtexi: Tetradecenoate transport via facilitated irreversible diffusion (extracellular to periplasm) | tetradecenoate (n-C14:1) [extracellular space] => tetradecenoate (n-C14:1) [periplasm] | several | - | ECABU_c26760 | -
TTRCYCtpp: Tetracycline transport via TolC system | H+ [periplasm] + tetracycline [periplasm] => H+ [cytosol] + tetracycline [extracellular space] | several | - | ECABU_c05450 and ECABU_c27800 and ECABU_c34510 | -
URItex: uridine transport via diffusion (extracellular to periplasm) | Uridine [extracellular space] <=> Uridine [periplasm] | several | - | ECABU_c04890 | -
HPAtex: 4-hydroxyphenylacetate transport via diffusion (extracellular to periplasm) | 4-Hydroxyphenylacetate [extracellular space] <=> 4-Hydroxyphenylacetate [periplasm] | several | - | ECABU_c03420 or ECABU_c09680 or ECABU_c16320 or ECABU_c25510 | -
NOVBCNtex: Novobiocin transport via diffusion (extracellular to periplasm) | novobiocin [extracellular space] <=> novobiocin [periplasm] | several | - | none (spontaneous) | -
NOVBCNtpp: Novobiocin transport via TolC system | H+ [periplasm] + novobiocin [periplasm] => novobiocin [extracellular space] + H+ [cytosol] | several | - | ECABU_c05450 and ECABU_c27800 and ECABU_c34510 | -
RFAMPtex: Rifampin transport via diffusion (extracellular to periplasm) | rifampin [extracellular space] <=> rifampin [periplasm] | several | - | none (spontaneous) | -
RFAMPtpp: Rifampin transport via TolC system | H+ [periplasm] + rifampin [periplasm] => H+ [cytosol] + rifampin [extracellular space] | several | - | ECABU_c05450 and ECABU_c27800 and ECABU_c34510 | -

Genes: ECABU_c45610, ECABU_c49530, ECABU_c09680, ECABU_c25510, ECABU_c04890, ECABU_c44810, ECABU_c15340, ECABU_c34090, ECABU_c34100, ECABU_c05450, ECABU_c27800, ECABU_c34510, ECABU_c13160, ECABU_c06210, ECABU_c06220, ECABU_c06230, ECABU_c06240, ECABU_c26760, ECABU_c49030, ECABU_c08470, ECABU_c24860, ECABU_c01640, ECABU_c06330, ECABU_c03420, ECABU_c16320